E. coli iJR904 (bioasp/meneco-pp): Lipopolysaccharide Biosynthesis / Recycling
Organism: an organism or community that the file does not name
40 reactions.
The model file names no subsystems; reactions are grouped by the subsystem or pathway that their identifiers have in BiGG, VMH, KEGG or MetaCyc, so a group may be only a fragment of its pathway.

1. Arabinose modified core oligosaccharide lipid A transport via ABC system (periplasm to extracellular)
   ATP C10H12N5O13P3 [cytosol] + H2O [cytosol] + 4-Amino-4-deoxy-L-arabinose modified core oligosaccharide lipid A [periplasm] -> ADP C10H12N5O10P2 [cytosol] + H+ [cytosol] + 4-Amino-4-deoxy-L-arabinose modified core oligosaccharide lipid A [extraorganism] + Phosphate [cytosol]

2. Enterobacterial common antigen transferase (flippase, cytoplasm to periplasm)
   Undecaprenyl-diphospho N-acetylglucosamine-N-acetylmannosaminuronate-N-acetamido-4,6-dideoxy-D-galactose [cytosol] -> Undecaprenyl-diphospho N-acetylglucosamine-N-acetylmannosaminuronate-N-acetamido-4,6-dideoxy-D-galactose [periplasm]

3. Enterobacterial common antigen polymerase (periplasm)
   (enterobacterial common antigen)x3 undecaprenyl-diphosphate + Undecaprenyl-diphospho N-acetylglucosamine-N-acetylmannosaminuronate-N-acetamido-4,6-dideoxy-D-galactose -> (enterobacterial common antigen)x4 undecaprenyl-diphosphate + Undecaprenyl diphosphate + H+  (periplasm)

4. Enterobacterial common antigen (x4) O-antigen ligase (periplasm)
   Core oligosaccharide lipid A + (enterobacterial common antigen)x4 undecaprenyl-diphosphate -> (enterobacterial common antigen)x4 core oligosaccharide lipid A + Undecaprenyl diphosphate + H+  (periplasm)

5. Enterobacterial common antigen (x4) core oligosaccharide lipid A transport via ABC system (periplasm to extracellular)
   ATP C10H12N5O13P3 [cytosol] + H2O [cytosol] + (enterobacterial common antigen)x4 core oligosaccharide lipid A [periplasm] -> ADP C10H12N5O10P2 [cytosol] + H+ [cytosol] + Phosphate [cytosol] + (enterobacterial common antigen)x4 core oligosaccharide lipid A [extraorganism]

6. Lipid A core kinase (periplasm)
   Core oligosaccharide lipid A + Undecaprenyl diphosphate -> Undecaprenyl phosphate + Core oligosaccharide lipid A diphosphate  (periplasm)

7. Core oligosaccharide lipid A diphosphate transport via ABC system (periplasm to extracellular)
   ATP C10H12N5O13P3 [cytosol] + H2O [cytosol] + Core oligosaccharide lipid A diphosphate [periplasm] -> ADP C10H12N5O10P2 [cytosol] + H+ [cytosol] + Core oligosaccharide lipid A diphosphate [extraorganism] + Phosphate [cytosol]

8. Undecaprenyl phosphate transport (cytoplasm to periplasm)
   Undecaprenyl phosphate [periplasm] -> Undecaprenyl phosphate [cytosol]

9. Undecaprenyl phosphate-L-Ara4FN transferase
   Undecaprenyl phosphate + Uridine 5''-diphospho-{beta}-4-deoxy-4-formamido-L-arabinose -> Undecaprenyl phosphate-4-amino-4-formyl-L-arabinose + UDP C9H11N2O12P2  (cytosol)

10. Endotoxin Synthesis (palmitoleoyl ACP)
   Cis-hexadec-9-enoyl-[acyl-carrier protein] (n-C16:1) + KDO(2)-lipid IV(A) -> ACP + KDO(2)-lipid IV(A) with palmitoleoyl  (cytosol)

11. Endotoxin Synthesis (myristoyl transferase)
   KDO(2)-lipid IV(A) with palmitoleoyl + Myristoyl-ACP (n-C14:0ACP) -> Cold adapted KDO(2)-lipid (A) + ACP  (cytosol)

12. Lipid (cold) A transport via ABC system (periplasm)
   ATP C10H12N5O13P3 [cytosol] + H2O [cytosol] + Cold adapted KDO(2)-lipid (A) [cytosol] -> ADP C10H12N5O10P2 [cytosol] + H+ [cytosol] + Cold adapted KDO(2)-lipid (A) [periplasm] + Phosphate [cytosol]

13. D-glycero-D-manno-hepose 1-phosphate adenyltransferase, EC 2.7.7.70
   ATP C10H12N5O13P3 + D-Glycero-D-manno-heptose 1-phosphate + H+ -> Diphosphate + adphep-DD  (cytosol)

14. Heptosyltransferase II (LPS core synthesis), EC 2
   adphep-LD + Heptosyl-kdo2-lipidA -> ADP C10H12N5O10P2 + H+ + Heptosyl-heptosyl-kdo2-lipidA  (cytosol)

15. Heptosyltransferase IV (LPS core synthesis), EC 2.4.1.56
   adphep-LD + Glucosyl-glucosyl-galactosyl-glucosyl-inner core oligosaccharide lipid A -> ADP C10H12N5O10P2 + H+ + Core oligosaccharide lipid A  (cytosol)

16. Core oligosaccharide lipid A transport via ABC system (periplasm)
   ATP C10H12N5O13P3 [cytosol] + Core oligosaccharide lipid A [cytosol] + H2O [cytosol] -> ADP C10H12N5O10P2 [cytosol] + H+ [cytosol] + Core oligosaccharide lipid A [periplasm] + Phosphate [cytosol]

17. Core oligosaccharide lipid A transport via ABC system (periplasm to extracellular)
   ATP C10H12N5O13P3 [cytosol] + H2O [cytosol] + Core oligosaccharide lipid A [periplasm] -> ADP C10H12N5O10P2 [cytosol] + H+ [cytosol] + Core oligosaccharide lipid A [extraorganism] + Phosphate [cytosol]

18. Core oligosaccharide lipid A:hexadecanoate transferase (n-C16:0) (extracellular membrane)
   Core oligosaccharide lipid A + H+ + Hexadecanoate (n-C16:0) -> Hepta-acylated core oligosaccharide lipid A (E. coli) + H2O  (extraorganism)

19. O16 anitgen (x4) ligase (periplasm)
   Core oligosaccharide lipid A + (O16 antigen)x4 undecaprenyl diphosphate -> Undecaprenyl diphosphate + (O16 antigen)x4 core oligosaccharide lipid A + H+  (periplasm)

20. 3-deoxy-manno-octulosonate-8-phosphatase, EC 3.1.3.45
   H2O + 3-Deoxy-D-manno-octulosonate 8-phosphate -> Phosphate + 3-Deoxy-D-manno-2-octulosonate  (cytosol)

21. Lipid A transport via ABC system (periplasm to extracellular)
   ATP C10H12N5O13P3 [cytosol] + H2O [cytosol] + KDO(2)-lipid (A) [periplasm] -> ADP C10H12N5O10P2 [cytosol] + H+ [cytosol] + KDO(2)-lipid (A) [extraorganism] + Phosphate [cytosol]

22. Lipid A:hexadecanoate transferase (n-C16:0) (extracellular membrane)
   H+ + Hexadecanoate (n-C16:0) + KDO(2)-lipid (A) -> Hepta-acylated KDO(2)-lipid (A) + H2O  (extraorganism)

23. 3-deoxy-D-manno-octulosonic acid transferase III (LPS core biosynthesis)
   CMP-3-deoxy-D-manno-octulosonate + Phospho-heptosyl-phospho-heptosyl-heptosyl-kdo2-lipidA -> H+ + Kdo-phospho-heptosyl-phospho-heptosyl-heptosyl-kdo2-lipidA + CMP C9H12N3O8P  (cytosol)

24. Rhamnosyltransferase I (LPS core biosynthesis)
   DTDP-L-rhamnose + Kdo-phospho-heptosyl-phospho-heptosyl-heptosyl-kdo2-lipidA -> H+ + Inner core oligosaccharide lipid A (E coli) + DTDP C10H13N2O11P2  (cytosol)

25. Glucosyltransferase I (LPS core synthesis)
   Inner core oligosaccharide lipid A (E coli) + UDPglucose -> H+ + UDP C9H11N2O12P2 + Glucosyl-inner core oligosaccharide lipid A  (cytosol)

26. Rhamanosyl-N-acetylglucosamyl-undecaprenyl diphosphate O-acetyltransferase (LPS O16 antigen biosynthesis)
   Acetyl-CoA + Rhamanosyl-N-acetylglucosamyl-undecaprenyl diphosphate -> O-acetyl-rhamanosyl-N-acetylglucosamyl-undecaprenyl diphosphate + CoA  (cytosol)

27. Glucosyltransferase I (LPS O16 antigen biosynthesis)
   O-acetyl-rhamanosyl-N-acetylglucosamyl-undecaprenyl diphosphate + UDPglucose -> H+ + Glucosyl-O-acetyl-rhamanosyl-N-acetylglucosamyl-undecaprenyl diphosphate + UDP C9H11N2O12P2  (cytosol)

28. Galactofuranosyltransferase (LPS O16 antigen biosynthesis)
   Glucosyl-O-acetyl-rhamanosyl-N-acetylglucosamyl-undecaprenyl diphosphate + UDP-D-galacto-1,4-furanose -> H+ + Galactofuranosyl-glucosyl-O-acetyl-rhamanosyl-N-acetylglucosamyl-undecaprenyl diphosphate + UDP C9H11N2O12P2  (cytosol)

29. O16 antigen (flippase, cytoplasm to periplasm)
   O16 antigen undecaprenyl diphosphate [cytosol] -> O16 antigen undecaprenyl diphosphate [periplasm]

30. O16 antigen polymerase (periplasm)
   (O16 antigen)x3 undecaprenyl diphosphate + O16 antigen undecaprenyl diphosphate -> Undecaprenyl diphosphate + (O16 antigen)x4 undecaprenyl diphosphate + H+  (periplasm)

31. Phosphoethanolamine transferase (c-C16:1)
   KDO(2)-lipid (A) + Phosphatidylethanolamine (dihexadec-9enoyl, n-C16:1) -> 1,2-Diacyl-sn-glycerol (dihexadec-9-enoyl, n-C16:1) + Phosphoethanolamine KDO(2)-lipid (A)  (periplasm)

32. Sedoheptulose 7-phosphate isomerase, EC 5.3.1.28
   Sedoheptulose 7-phosphate -> D-Glycero-D-manno-heptose 7-phosphate  (cytosol)

33. UDP-3-O-(3-hydroxymyristoyl)glucosamine acyltransferase, EC 2.3.1.191
   (R)-3-Hydroxytetradecanoyl-[acyl-carrier protein] + UDP-3-O-(3-hydroxytetradecanoyl)-D-glucosamine -> H+ + UDP-2,3-bis(3-hydroxytetradecanoyl)glucosamine + ACP  (cytosol)

34. Lipid A disaccaride synthase, EC 2.4.1.182
   2,3-Bis(3-hydroxytetradecanoyl)-beta-D-glucosaminyl 1-phosphate + UDP-2,3-bis(3-hydroxytetradecanoyl)glucosamine -> H+ + Lipid A Disaccharide + UDP C9H11N2O12P2  (cytosol)

35. Tetraacyldisaccharide 4'kinase, EC 2.7.1.130
   ATP C10H12N5O13P3 + Lipid A Disaccharide -> ADP C10H12N5O10P2 + 2,3,2'3'-Tetrakis(beta-hydroxymyristoyl)-D-glucosaminyl-1,6-beta-D-glucosamine 1,4'-bisphosphate + H+  (cytosol)

36. 3-deoxy-D-manno-octulosonic acid transferase, EC 2.4.99.12
   CMP-3-deoxy-D-manno-octulosonate + 2,3,2'3'-Tetrakis(beta-hydroxymyristoyl)-D-glucosaminyl-1,6-beta-D-glucosamine 1,4'-bisphosphate -> H+ + KDO-lipid IV(A) + CMP C9H12N3O8P  (cytosol)

37. UDP-glucuronate C-4'' decarboxylase, EC 1.1.1.305
   NAD+ + UDP-D-glucuronate -> CO2 + UDP-4-keto-pyranose + NADH  (cytosol)

38. UDP-4''-ketopentose:UDP-4-amino-4-deoxy-L-arabinose aminotransferase, EC 2.6.1.87
   glu-L + UDP-4-keto-pyranose <-> Uridine 5''-diphospho-{beta}-4-deoxy-4-amino-L-arabinose + 2-Oxoglutarate  (cytosol)

39. UDP-L-Ara4N formyltransferase, EC 2.1.2.13
   10-Formyltetrahydrofolate + Uridine 5''-diphospho-{beta}-4-deoxy-4-amino-L-arabinose -> H+ + Uridine 5''-diphospho-{beta}-4-deoxy-4-formamido-L-arabinose + 5,6,7,8-Tetrahydrofolate  (cytosol)

40. Transport (cytoplasm to periplasm)
   Undecaprenyl phosphate-4-amino-4-deoxy-L-arabinose [cytosol] -> Undecaprenyl phosphate-4-amino-4-deoxy-L-arabinose [periplasm]